A KEGG organism pathway
Organism: Aerococcus urinae (Prokaryotes > Bacteria > Bacilli > Aerococcus)
Genes are placed on KEGG's reference pathway by orthology. The organism may not use every step.
Only part of this genome's gene assignments is listed here. (part 2 of 4)

## Reaction sequence 15
(3) L-Glutamate 5-semialdehyde <=> (S)-1-Pyrroline-5-carboxylate. L-Glutamate 5-semialdehyde <=> (S)-1-Pyrroline-5-carboxylate + H2O (R03314). Non-enzymatic.
(4) (S)-1-Pyrroline-5-carboxylate <=> L-Proline. L-Proline + NADP+ <=> (S)-1-Pyrroline-5-carboxylate + NADPH + H+ (R01251, EC 1.5.1.2). Catalysed by pyrroline-5-carboxylate reductase: AWM73_06590.

## Reaction sequence 16
(1) Carbamoyl phosphate + L-Ornithine <=> L-Citrulline. Carbamoyl phosphate + L-Ornithine <=> Orthophosphate + L-Citrulline (R01398, EC 2.1.3.3). Catalysed by ornithine carbamoyltransferase: AWM73_01200.
(2) L-Citrulline + L-Aspartate <=> N-(L-Arginino)succinate. ATP + L-Citrulline + L-Aspartate <=> AMP + Diphosphate + N-(L-Arginino)succinate (R01954, EC 6.3.4.5). Catalysed by argininosuccinate synthase: AWM73_08980.
(3) N-(L-Arginino)succinate <=> L-Arginine + Fumarate. N-(L-Arginino)succinate <=> Fumarate + L-Arginine (R01086, EC 4.3.2.1). Catalysed by argininosuccinate lyase: AWM73_00955.

## Reaction sequence 17
(1) L-Serine <=> O-Acetyl-L-serine. L-Serine + Acetyl-CoA <=> O-Acetyl-L-serine + CoA (R00586, EC 2.3.1.30). Catalysed by serine O-acetyltransferase: AWM73_05770.
(2) O-Acetyl-L-serine + Hydrogen sulfide <=> L-Cysteine. O-Acetyl-L-serine + Hydrogen sulfide <=> L-Cysteine + Acetate (R00897, EC 2.5.1.47). Catalysed by cysteine synthase: AWM73_05765, AWM73_07025.

## Reaction sequence 18
(1) Acetyl-CoA <=> Acetyl phosphate. Acetyl-CoA + Orthophosphate <=> CoA + Acetyl phosphate (R00230, EC 2.3.1.8). Catalysed by phosphate acetyltransferase: eutD (AWM73_06180).
(2) Acetyl phosphate <=> Acetate. ATP + Acetate <=> ADP + Acetyl phosphate (R00315, EC 2.7.2.1). Catalysed by acetate kinase: AWM73_04995.

## Reaction sequence 19
(1) Starch <=> D-Glucose 1-phosphate. Starch + Orthophosphate <=> Amylose + D-Glucose 1-phosphate (R02111, EC 2.4.1.1). Catalysed by glycogen phosphorylase: AWM73_01010; 4-alpha-glucanotransferase: AWM73_06220; pullulanase: AWM73_06605.
(2) D-Glucose 1-phosphate <=> D-Glucose 6-phosphate (R08639, EC 5.4.2.2). Catalysed by phosphoglucomutase: AWM73_07720.

## Reaction sequence 20 (genes listed for only part of it)
(1) CO2 + D-Ribulose 1,5-bisphosphate <=> 3-Phospho-D-glycerate. Reaction R00024.
(2) 3-Phospho-D-glycerate <=> 3-Phospho-D-glyceroyl phosphate. Reaction R01512 (AWM73_03510), as in step 7 of reaction sequence 5.
(3) 3-Phospho-D-glyceroyl phosphate <=> D-Glyceraldehyde 3-phosphate. Reaction R01061 (AWM73_03505), as in step 6 of reaction sequence 5.
(4) D-Glyceraldehyde 3-phosphate <=> Glycerone phosphate. Reaction R01015 (tpiA, AWM73_07965), as in step 5 of reaction sequence 5.
(5) D-Glyceraldehyde 3-phosphate + Glycerone phosphate <=> D-Fructose 1,6-bisphosphate. Reaction R01068 (AWM73_00665), as in step 4 of reaction sequence 5.
(6) D-Fructose 1,6-bisphosphate <=> D-Fructose 6-phosphate. D-Fructose 1,6-bisphosphate + H2O <=> D-Fructose 6-phosphate + Orthophosphate (R00762, EC 3.1.3.11). Catalysed by fructose-1,6-bisphosphatase III: AWM73_07850.
(7) D-Fructose 6-phosphate + D-Glyceraldehyde 3-phosphate <=> D-Erythrose 4-phosphate + D-Xylulose 5-phosphate. Reaction R01067 (AWM73_08325), as in step 8 of reaction sequence 3.
(8) D-Erythrose 4-phosphate + Glycerone phosphate <=> Sedoheptulose 1,7-bisphosphate. Sedoheptulose 1,7-bisphosphate <=> Glycerone phosphate + D-Erythrose 4-phosphate (R01829, EC 4.1.2.13). Catalysed by fructose-bisphosphate aldolase, class II: AWM73_00665.
(9) From the product of step 7: D-Erythrose 4-phosphate + D-Fructose 6-phosphate <=> Sedoheptulose 7-phosphate + D-Glyceraldehyde 3-phosphate. Reaction R08575 (AWM73_07905, AWM73_08320), as in step 7 of reaction sequence 3.
(10) From the product of step 8: Sedoheptulose 1,7-bisphosphate <=> Sedoheptulose 7-phosphate. Reaction R01845.
(11) Sedoheptulose 7-phosphate + D-Glyceraldehyde 3-phosphate <=> D-Ribose 5-phosphate + D-Xylulose 5-phosphate. Reaction R01641 (AWM73_08325), as in step 6 of reaction sequence 3.
(12) D-Ribose 5-phosphate <=> D-Ribulose 5-phosphate. Reaction R01056 (AWM73_08345), as in step 5 of reaction sequence 3.
(13) From the product of step 11: D-Xylulose 5-phosphate <=> D-Ribulose 5-phosphate. Reaction R01529 (AWM73_02140, AWM73_07910, AWM73_08005, AWM73_08365), as in step 4 of reaction sequence 3.
(14) D-Ribulose 5-phosphate <=> D-Ribulose 1,5-bisphosphate. Reaction R01523.

## Reaction sequence 21 (genes listed for only part of it)
(1) Cob(II)yrinate a,c diamide <=> Adenosyl cobyrinate a,c diamide. 2 ATP + 2 Cob(II)yrinate a,c diamide + [Reduced NADPH---hemoprotein reductase] <=> 2 Triphosphate + 2 Adenosyl cobyrinate a,c diamide + [Oxidized NADPH---hemoprotein reductase] (R12184, EC 2.5.1.17). Catalysed by cob(I)alamin adenosyltransferase: AWM73_01350, AWM73_07435.
(2) Adenosyl cobyrinate a,c diamide <=> Adenosyl cobyrinate hexaamide. Adenosyl cobyrinate a,c diamide + 4 L-Glutamine + 4 ATP + 4 H2O <=> Adenosyl cobyrinate hexaamide + 4 L-Glutamate + 4 Orthophosphate + 4 ADP (R05225, EC 6.3.5.10). Catalysed by adenosylcobyric acid synthase: AWM73_01345.
(3) Adenosyl cobyrinate hexaamide <=> Adenosyl cobinamide. ATP + Adenosyl cobyrinate hexaamide + (R)-1-Aminopropan-2-ol <=> ADP + Orthophosphate + Adenosyl cobinamide (R07302, EC 6.3.1.10). Catalysed by adenosylcobinamide-phosphate synthase: AWM73_01265.
(4) Adenosyl cobinamide <=> Adenosyl cobinamide phosphate. Adenosyl cobinamide + ATP <=> Adenosyl cobinamide phosphate + ADP (R05221, EC 2.7.1.156). Catalysed by adenosylcobinamide kinase / adenosylcobinamide-phosphate guanylyltransferase: AWM73_01245. Alternatively: Adenosyl cobinamide + GTP <=> Adenosyl cobinamide phosphate + GDP (R06558, EC 2.7.1.156). Catalysed by adenosylcobinamide kinase / adenosylcobinamide-phosphate guanylyltransferase: AWM73_01245.
  Alternative to steps 3-4: Adenosyl cobyrinate hexaamide <=> Adenosyl cobinamide phosphate. Adenosyl cobyrinate hexaamide + D-1-Aminopropan-2-ol O-phosphate + ATP <=> Adenosyl cobinamide phosphate + ADP + Orthophosphate (R06529, EC 6.3.1.10). Catalysed by adenosylcobinamide-phosphate synthase: AWM73_01265.
(5) Adenosyl cobinamide phosphate <=> Adenosine-GDP-cobinamide. Adenosyl cobinamide phosphate + GTP <=> Adenosine-GDP-cobinamide + Diphosphate (R05222, EC 2.7.7.62). Catalysed by adenosylcobinamide kinase / adenosylcobinamide-phosphate guanylyltransferase: AWM73_01245.
(6) New starting compound: Dimethylbenzimidazole <=> N1-(5-Phospho-alpha-D-ribosyl)-5,6-dimethylbenzimidazole. Reaction R04148.
(7) N1-(5-Phospho-alpha-D-ribosyl)-5,6-dimethylbenzimidazole <=> alpha-Ribazole. N1-(5-Phospho-alpha-D-ribosyl)-5,6-dimethylbenzimidazole + H2O <=> alpha-Ribazole + Orthophosphate (R04594, EC 3.1.3.73). Catalysed by alpha-ribazole phosphatase: AWM73_01255.
(8) Adenosine-GDP-cobinamide + alpha-Ribazole <=> Cobamide coenzyme. Cobamide coenzyme + GMP <=> Adenosine-GDP-cobinamide + alpha-Ribazole (R05223, EC 2.7.8.26). Catalysed by adenosylcobinamide-GDP ribazoletransferase: AWM73_01250.

## Reaction sequence 22 (genes listed for only part of it)
(1) Uroporphyrinogen III <=> Precorrin 2. Reaction R03194 (AWM73_01330), as in step 1 of reaction sequence 2.
(2) Precorrin 2 <=> Precorrin 3A. S-Adenosyl-L-methionine + Precorrin 2 <=> S-Adenosyl-L-homocysteine + Precorrin 3A + H+ (R03948, EC 2.1.1.130). Catalysed by precorrin-2/cobalt-factor-2 C20-methyltransferase: AWM73_01340.
(3) Precorrin 3A <=> Precorrin 3B. Reaction R05217.
(4) Precorrin 3B <=> Precorrin 4. S-Adenosyl-L-methionine + Precorrin 3B <=> S-Adenosyl-L-homocysteine + Precorrin 4 (R05180, EC 2.1.1.131). Catalysed by precorrin-3B C17-methyltransferase / cobalt-factor III methyltransferase: cbiH.
(5) Precorrin 4 <=> Precorrin 5. S-Adenosyl-L-methionine + Precorrin 4 <=> S-Adenosyl-L-homocysteine + Precorrin 5 (R05181, EC 2.1.1.133). Catalysed by precorrin-4/cobalt-precorrin-4 C11-methyltransferase: cbiF.
(6) Precorrin 5 <=> Precorrin 6X. Reaction R05219.
(7) Precorrin 6X <=> Precorrin 6Y. Precorrin 6Y + NADP+ <=> Precorrin 6X + NADPH + H+ (R05150, EC 1.3.1.54). Catalysed by precorrin-6A/cobalt-precorrin-6A reductase: AWM73_01325.
(8) Precorrin 6Y <=> Precorrin 8X. Reaction R05149.
(9) Precorrin 8X <=> Hydrogenobyrinate (R05177, EC 5.4.99.61). Catalysed by precorrin-8X/cobalt-precorrin-8 methylmutase: cbiC.
(10) Hydrogenobyrinate <=> Hydrogenobyrinate a,c diamide. Hydrogenobyrinate + 2 L-Glutamine + 2 ATP + 2 H2O <=> Hydrogenobyrinate a,c diamide + 2 Orthophosphate + 2 L-Glutamate + 2 ADP (R05224, EC 6.3.5.9). Catalysed by cobyrinic acid a,c-diamide synthase: AWM73_01285.
(11) Hydrogenobyrinate a,c diamide <=> Cob(II)yrinate a,c diamide. Reaction R05227.

## Reaction sequence 23
(1) L-Glutamine <=> Carbamoyl phosphate. 2 ATP + L-Glutamine + HCO3- + H2O <=> 2 ADP + Orthophosphate + L-Glutamate + Carbamoyl phosphate (R00575, EC 6.3.5.5). Catalysed by carbamoyl-phosphate synthase large subunit: AWM73_03885; carbamoyl-phosphate synthase small subunit: AWM73_03880.
(2) Carbamoyl phosphate <=> N-Carbamoyl-L-aspartate. Carbamoyl phosphate + L-Aspartate <=> Orthophosphate + N-Carbamoyl-L-aspartate (R01397, EC 2.1.3.2). Catalysed by aspartate carbamoyltransferase catalytic subunit: AWM73_03890.
(3) N-Carbamoyl-L-aspartate <=> (S)-Dihydroorotate. (S)-Dihydroorotate + H2O <=> N-Carbamoyl-L-aspartate (R01993, EC 3.5.2.3). Catalysed by dihydroorotase: AWM73_03895.
(4) (S)-Dihydroorotate <=> Orotate. (S)-Dihydroorotate + Fumarate <=> Orotate + Succinate (R01867, EC 1.3.98.1). Catalysed by dihydroorotate dehydrogenase (fumarate): AWM73_03900.
(5) Orotate + 5-Phospho-alpha-D-ribose 1-diphosphate <=> Orotidine 5'-phosphate. Orotidine 5'-phosphate + Diphosphate <=> Orotate + 5-Phospho-alpha-D-ribose 1-diphosphate (R01870, EC 2.4.2.10). Catalysed by orotate phosphoribosyltransferase: AWM73_03595.
(6) Orotidine 5'-phosphate <=> UMP. Orotidine 5'-phosphate <=> UMP + CO2 (R00965, EC 4.1.1.23). Catalysed by orotidine-5'-phosphate decarboxylase: AWM73_03590.

## Reaction sequence 24 (genes listed for only part of it)
(1) Acetyl-CoA <=> Acetoacetyl-CoA. 2 Acetyl-CoA <=> CoA + Acetoacetyl-CoA (R00238, EC 2.3.1.9). Catalysed by acetyl-CoA C-acetyltransferase: AWM73_04105.
(2) Acetoacetyl-CoA + Acetyl-CoA <=> (S)-3-Hydroxy-3-methylglutaryl-CoA. (S)-3-Hydroxy-3-methylglutaryl-CoA + CoA <=> Acetyl-CoA + H2O + Acetoacetyl-CoA (R01978, EC 2.3.3.10). Catalysed by hydroxymethylglutaryl-CoA synthase: AWM73_01855.
(3) (S)-3-Hydroxy-3-methylglutaryl-CoA <=> (R)-Mevalonate. Reaction R02082.
(4) (R)-Mevalonate <=> (R)-5-Phosphomevalonate. ATP + (R)-Mevalonate <=> ADP + (R)-5-Phosphomevalonate (R02245, EC 2.7.1.36). Catalysed by mevalonate kinase: AWM73_05745.
(5) (R)-5-Phosphomevalonate <=> (R)-5-Diphosphomevalonate. ATP + (R)-5-Phosphomevalonate <=> ADP + (R)-5-Diphosphomevalonate (R03245, EC 2.7.4.2). Catalysed by phosphomevalonate kinase: AWM73_05755.
(6) (R)-5-Diphosphomevalonate <=> Isopentenyl diphosphate. ATP + (R)-5-Diphosphomevalonate <=> ADP + Orthophosphate + Isopentenyl diphosphate + CO2 (R01121, EC 4.1.1.33). Catalysed by diphosphomevalonate decarboxylase: AWM73_05750.
(7) Isopentenyl diphosphate <=> Dimethylallyl diphosphate (R01123, EC 5.3.3.2). Catalysed by isopentenyl-diphosphate Delta-isomerase: AWM73_05760.

## Reaction sequence 25 (genes listed for only part of it)
(1) Malonyl-[acyl-carrier protein] <=> Malonyl-[acp] methyl ester. Reaction R09543.
(2) Malonyl-[acp] methyl ester <=> 3-Ketoglutaryl-[acp] methyl ester. Malonyl-[acp] methyl ester + Malonyl-[acyl-carrier protein] <=> 3-Ketoglutaryl-[acp] methyl ester + CO2 + Acyl-carrier protein (R10115, EC 2.3.1.179). Catalysed by 3-oxoacyl-[acyl-carrier-protein] synthase II: AWM73_04855.
(3) 3-Ketoglutaryl-[acp] methyl ester <=> 3-Hydroxyglutaryl-[acp] methyl ester. 3-Ketoglutaryl-[acp] methyl ester + NADPH + H+ <=> 3-Hydroxyglutaryl-[acp] methyl ester + NADP+ (R10116, EC 1.1.1.100). Catalysed by 3-oxoacyl-[acyl-carrier protein] reductase: AWM73_02440, AWM73_04090, AWM73_04860, AWM73_07955.
(4) 3-Hydroxyglutaryl-[acp] methyl ester <=> Enoylglutaryl-[acp] methyl ester. 3-Hydroxyglutaryl-[acp] methyl ester <=> Enoylglutaryl-[acp] methyl ester + H2O (R10117, EC 4.2.1.59). Catalysed by 3-hydroxyacyl-[acyl-carrier-protein] dehydratase: AWM73_04845.
(5) Enoylglutaryl-[acp] methyl ester <=> Glutaryl-[acp] methyl ester. Reaction R10118.
(6) Glutaryl-[acp] methyl ester <=> 3-Ketopimeloyl-[acp] methyl ester. Glutaryl-[acp] methyl ester + Malonyl-[acyl-carrier protein] <=> 3-Ketopimeloyl-[acp] methyl ester + CO2 + Acyl-carrier protein (R10119, EC 2.3.1.179). Catalysed by 3-oxoacyl-[acyl-carrier-protein] synthase II: AWM73_04855.
(7) 3-Ketopimeloyl-[acp] methyl ester <=> 3-Hydroxypimeloyl-[acp] methyl ester. 3-Ketopimeloyl-[acp] methyl ester + NADPH + H+ <=> 3-Hydroxypimeloyl-[acp] methyl ester + NADP+ (R10120, EC 1.1.1.100). Catalysed by 3-oxoacyl-[acyl-carrier protein] reductase: AWM73_02440, AWM73_04090, AWM73_04860, AWM73_07955.
(8) 3-Hydroxypimeloyl-[acp] methyl ester <=> Enoylpimeloyl-[acp] methyl ester. 3-Hydroxypimeloyl-[acp] methyl ester <=> Enoylpimeloyl-[acp] methyl ester + H2O (R10121, EC 4.2.1.59). Catalysed by 3-hydroxyacyl-[acyl-carrier-protein] dehydratase: AWM73_04845.
(9) Enoylpimeloyl-[acp] methyl ester <=> Pimeloyl-[acyl-carrier protein] methyl ester. Reaction R10122.
(10) Pimeloyl-[acyl-carrier protein] methyl ester <=> Pimeloyl-[acyl-carrier protein]. Reaction R09725.

## Reaction sequence 26 (genes listed for only part of it)
(1) Chorismate <=> Anthranilate. Reaction R00985 or R00986.
(2) Anthranilate <=> N-(5-Phospho-D-ribosyl)anthranilate. N-(5-Phospho-D-ribosyl)anthranilate + Diphosphate <=> Anthranilate + 5-Phospho-alpha-D-ribose 1-diphosphate (R01073, EC 2.4.2.18). Catalysed by anthranilate phosphoribosyltransferase: AWM73_00635.
(3) N-(5-Phospho-D-ribosyl)anthranilate <=> 1-(2-Carboxyphenylamino)-1-deoxy-D-ribulose 5-phosphate (R03509, EC 5.3.1.24). Catalysed by phosphoribosylanthranilate isomerase: AWM73_00625.
(4) 1-(2-Carboxyphenylamino)-1-deoxy-D-ribulose 5-phosphate <=> Indoleglycerol phosphate. 1-(2-Carboxyphenylamino)-1-deoxy-D-ribulose 5-phosphate <=> Indoleglycerol phosphate + CO2 + H2O (R03508, EC 4.1.1.48). Catalysed by indole-3-glycerol phosphate synthase: AWM73_00630.
(5) Indoleglycerol phosphate <=> L-Tryptophan. L-Serine + Indoleglycerol phosphate <=> L-Tryptophan + D-Glyceraldehyde 3-phosphate + H2O (R02722, EC 4.2.1.20). Catalysed by tryptophan synthase alpha chain: AWM73_00615; tryptophan synthase beta chain: AWM73_00620, AWM73_08975.

## Reaction sequence 27 (genes listed for only part of it)
(1) IMP <=> Xanthosine 5'-phosphate. IMP + NAD+ + H2O <=> Xanthosine 5'-phosphate + NADH + H+ (R01130, EC 1.1.1.205). Catalysed by IMP dehydrogenase: AWM73_02705.
(2) Xanthosine 5'-phosphate <=> GMP. ATP + Xanthosine 5'-phosphate + Ammonia <=> AMP + Diphosphate + GMP (R01230, EC 6.3.5.2). Catalysed by GMP synthase (glutamine-hydrolysing): AWM73_05740. Alternatively: ATP + Xanthosine 5'-phosphate + L-Glutamine + H2O <=> AMP + Diphosphate + GMP + L-Glutamate (R01231, EC 6.3.5.2). Catalysed by GMP synthase (glutamine-hydrolysing): AWM73_05740.
(3) GMP <=> GDP. ATP + GMP <=> ADP + GDP (R00332, EC 2.7.4.8). Catalysed by guanylate kinase: AWM73_02100.
(4) GDP <=> GTP. Reaction R00330.

## Reaction sequence 28 (genes listed for only part of it)
(1) ADP <=> dADP. dADP + Thioredoxin disulfide + H2O <=> Thioredoxin + ADP (R02017, EC 1.17.4.1). Catalysed by ribonucleoside-diphosphate reductase alpha chain: AWM73_05965, AWM73_07440; ribonucleoside-diphosphate reductase beta chain: AWM73_05975.
(2) dADP <=> dATP. Reaction R01137.
(3) New starting compound: GDP <=> dGDP. dGDP + Thioredoxin disulfide + H2O <=> GDP + Thioredoxin (R02019, EC 1.17.4.1). Catalysed by ribonucleoside-diphosphate reductase alpha chain: AWM73_05965, AWM73_07440; ribonucleoside-diphosphate reductase beta chain: AWM73_05975.
(4) dGDP <=> dGTP. Reaction R01857.
(5) New starting compound: CDP <=> dCDP. dCDP + Thioredoxin disulfide + H2O <=> Thioredoxin + CDP (R02024, EC 1.17.4.1). Catalysed by ribonucleoside-diphosphate reductase alpha chain: AWM73_05965, AWM73_07440; ribonucleoside-diphosphate reductase beta chain: AWM73_05975.
(6) dCDP <=> dCTP. Reaction R02326.
(7) New starting compound: UDP <=> dUDP. dUDP + Thioredoxin disulfide + H2O <=> Thioredoxin + UDP (R02018, EC 1.17.4.1). Catalysed by ribonucleoside-diphosphate reductase alpha chain: AWM73_05965, AWM73_07440; ribonucleoside-diphosphate reductase beta chain: AWM73_05975.
(8) dUDP <=> dUTP. Reaction R02331.

## Reaction sequence 29 (genes listed for only part of it)
(1) Acetyl-CoA <=> Malonyl-CoA. ATP + Acetyl-CoA + HCO3- <=> ADP + Orthophosphate + Malonyl-CoA (R00742, EC 6.4.1.2). Catalysed by acetyl-CoA carboxylase, biotin carboxylase subunit: AWM73_04840; acetyl-CoA carboxylase carboxyl transferase subunit alpha: AWM73_04830; acetyl-CoA carboxylase carboxyl transferase subunit beta: AWM73_04835.
(2) Malonyl-CoA <=> Malonyl-[acyl-carrier protein]. Malonyl-CoA + Acyl-carrier protein <=> CoA + Malonyl-[acyl-carrier protein] (R01626, EC 2.3.1.39). Catalysed by [acyl-carrier-protein] S-malonyltransferase: AWM73_04865.
(3) From the substrate of step 1: Acetyl-CoA <=> Acetyl-[acyl-carrier protein]. Reaction R01624.
(4) Acetyl-[acyl-carrier protein] + Malonyl-[acyl-carrier protein] <=> Acetoacetyl-[acp]. Reaction R04355 (AWM73_04855), as in step 1 of reaction sequence 1.
  Alternative to steps 3-4: Acetyl-CoA + Malonyl-[acyl-carrier protein] <=> Acetoacetyl-[acp]. Acetyl-CoA + Malonyl-[acyl-carrier protein] <=> Acetoacetyl-[acp] + CoA + CO2 (R10707, EC 2.3.1.180). Catalysed by 3-oxoacyl-[acyl-carrier-protein] synthase III: AWM73_04880.

## Reaction sequence 30 (genes listed for only part of it)
(1) D-Gluconic acid <=> 2-Dehydro-3-deoxy-D-gluconate. Reaction R01538.
(2) 2-Dehydro-3-deoxy-D-gluconate <=> 2-Dehydro-3-deoxy-6-phospho-D-gluconate. ATP + 2-Dehydro-3-deoxy-D-gluconate <=> ADP + 2-Dehydro-3-deoxy-6-phospho-D-gluconate (R01541, EC 2.7.1.45). Catalysed by 2-dehydro-3-deoxygluconokinase: AWM73_07505.
(3) 2-Dehydro-3-deoxy-6-phospho-D-gluconate <=> D-Glyceraldehyde 3-phosphate + Pyruvate (R05605, EC 4.1.2.14). Catalysed by 2-dehydro-3-deoxyphosphogluconate aldolase / (4S)-4-hydroxy-2-oxoglutarate aldolase: AWM73_01025.
(4) D-Glyceraldehyde 3-phosphate <=> 3-Phospho-D-glyceroyl phosphate. Reaction R01061 (AWM73_03505), as in step 6 of reaction sequence 5.
(5) 3-Phospho-D-glyceroyl phosphate <=> 3-Phospho-D-glycerate. Reaction R01512 (AWM73_03510), as in step 7 of reaction sequence 5.

## Reaction sequence 31 (genes listed for only part of it)
(1) UDP <=> dUDP. Reaction R02018 (AWM73_05965, AWM73_07440, AWM73_05975), as in step 7 of reaction sequence 28.
(2) dUDP <=> dUTP. Reaction R02331.
(3) dUTP <=> dUMP. dUTP + H2O <=> dUMP + Diphosphate (R02100, EC 3.6.1.23). Catalysed by dUTP diphosphatase: AWM73_00190.
(4) dUMP <=> dTMP. dUMP + 5,10-Methylenetetrahydrofolate <=> Dihydrofolate + dTMP (R02101, EC 2.1.1.45). Catalysed by thymidylate synthase: AWM73_04295.
(5) dTMP <=> dTDP. ATP + dTMP <=> ADP + dTDP (R02094, EC 2.7.4.9). Catalysed by dTMP kinase: AWM73_07325.
(6) dTDP <=> dTTP. Reaction R02093.

## Reaction sequence 32 (genes listed for only part of it)
(1) IMP <=> N6-(1,2-Dicarboxyethyl)-AMP. GTP + IMP + L-Aspartate <=> GDP + Orthophosphate + N6-(1,2-Dicarboxyethyl)-AMP (R01135, EC 6.3.4.4). Catalysed by adenylosuccinate synthase: AWM73_00920.
(2) N6-(1,2-Dicarboxyethyl)-AMP <=> AMP. N6-(1,2-Dicarboxyethyl)-AMP <=> Fumarate + AMP (R01083, EC 4.3.2.2). Catalysed by adenylosuccinate lyase: AWM73_00925, AWM73_05040.
(3) AMP <=> ADP. ATP + AMP <=> 2 ADP (R00127, EC 2.7.4.3). Catalysed by adenylate kinase: AWM73_06870.
(4) ADP <=> ATP. Reaction R00331.

## Reaction sequence 33 (genes listed for only part of it)
(1) L-Aspartate <=> Iminoaspartate. Reaction R00481 or R07410 or R07407.
(2) Iminoaspartate <=> Quinolinate. Reaction R04292.
(3) Quinolinate <=> Nicotinate D-ribonucleotide. Nicotinate D-ribonucleotide + Diphosphate + CO2 <=> Quinolinate + 5-Phospho-alpha-D-ribose 1-diphosphate (R03348, EC 2.4.2.19). Catalysed by nicotinate-nucleotide pyrophosphorylase (carboxylating): AWM73_00150.
(4) Nicotinate D-ribonucleotide <=> Deamino-NAD+. ATP + Nicotinate D-ribonucleotide <=> Diphosphate + Deamino-NAD+ (R03005, EC 2.7.7.18). Catalysed by nicotinate-nucleotide adenylyltransferase: nadD (AWM73_02765).
(5) Deamino-NAD+ <=> NAD+. ATP + Deamino-NAD+ + Ammonia <=> AMP + Diphosphate + NAD+ (R00189, EC 6.3.1.5). Catalysed by NAD+ synthase: AWM73_07575.

## Reaction sequence 34 (genes listed for only part of it)
(1) L-Methionine <=> S-Adenosyl-L-methionine. Orthophosphate + Diphosphate + S-Adenosyl-L-methionine <=> ATP + L-Methionine + H2O (R00177, EC 2.5.1.6). Catalysed by S-adenosylmethionine synthetase: AWM73_01795.
(2) S-Adenosyl-L-methionine <=> S-Adenosyl-L-homocysteine. Reaction R10404.
(3) S-Adenosyl-L-homocysteine <=> S-Ribosyl-L-homocysteine. S-Adenosyl-L-homocysteine + H2O <=> S-Ribosyl-L-homocysteine + Adenine (R00194, EC 3.2.2.9). Catalysed by adenosylhomocysteine nucleosidase: AWM73_02905.
(4) S-Ribosyl-L-homocysteine <=> L-Homocysteine. S-Ribosyl-L-homocysteine <=> (S)-4,5-Dihydroxypentane-2,3-dione + L-Homocysteine (R01291, EC 4.4.1.21). Catalysed by S-ribosylhomocysteine lyase: AWM73_00350.
(5) L-Homocysteine <=> L-Cystathionine. Reaction R10305.
(6) L-Cystathionine <=> L-Cysteine. Reaction R01001.

## Reaction sequence 35 (genes listed for only part of it)
(1) 3-Phospho-D-glycerate <=> 3-Phosphonooxypyruvate. 3-Phospho-D-glycerate + NAD+ <=> 3-Phosphonooxypyruvate + NADH + H+ (R01513, EC 1.1.1.95). Catalysed by D-3-phosphoglycerate dehydrogenase / 2-oxoglutarate reductase: AWM73_03545.
(2) 3-Phosphonooxypyruvate <=> O-Phospho-L-serine. O-Phospho-L-serine + 2-Oxoglutarate <=> 3-Phosphonooxypyruvate + L-Glutamate (R04173, EC 2.6.1.52). Catalysed by phosphoserine aminotransferase: AWM73_03540.
(3) O-Phospho-L-serine <=> L-Serine. Reaction R00582.

## Reaction sequence 36 (genes listed for only part of it)
(1) Phosphoenolpyruvate <=> Oxaloacetate. Orthophosphate + Oxaloacetate <=> H2O + Phosphoenolpyruvate + CO2 (R00345, EC 4.1.1.31). Catalysed by phosphoenolpyruvate carboxylase: AWM73_08540.
(2) Oxaloacetate <=> (S)-Malate. Reaction R00343.
(3) (S)-Malate <=> Pyruvate + CO2. Reaction R00216.
(4) Pyruvate <=> Phosphoenolpyruvate. ATP + Pyruvate + Orthophosphate <=> AMP + Phosphoenolpyruvate + Diphosphate (R00206, EC 2.7.9.1). Catalysed by pyruvate, orthophosphate dikinase: AWM73_00255.

## Reaction sequence 37 (genes listed for only part of it)
(1) GMP <=> Guanosine. Reaction R01227.
(2) Guanosine <=> Guanine. Guanosine + Orthophosphate <=> Guanine + alpha-D-Ribose 1-phosphate (R02147, EC 2.4.2.1). Catalysed by purine-nucleoside/S-methyl-5'-thioadenosine phosphorylase / adenosine deaminase: AWM73_00175.
(3) Guanine <=> Xanthine. Guanine + H2O <=> Xanthine + Ammonia (R01676, EC 3.5.4.3). Catalysed by guanine deaminase: AWM73_08465.
(4) Xanthine <=> Urate. Reaction R02103 or R02107.

## Further reactions
  3-Oxohexanoyl-CoA <=> Butanoyl-CoA + Acetyl-CoA. Acetyl-CoA + Butanoyl-CoA <=> CoA + 3-Oxohexanoyl-CoA (R01177, EC 2.3.1.9). Catalysed by acetyl-CoA C-acetyltransferase: AWM73_04105.
  Crotonoyl-CoA <=> (S)-3-Hydroxybutanoyl-CoA. (S)-3-Hydroxybutanoyl-CoA <=> Crotonoyl-CoA + H2O (R03026, EC 4.2.1.150). Catalysed by short-chain-enoyl-CoA hydratase: AWM73_02310, AWM73_04080.
  Fumarate <=> (S)-Malate. (S)-Malate <=> Fumarate + H2O (R01082, EC 4.2.1.2). Catalysed by fumarate hydratase, class II: AWM73_08380.
  Succinyl-CoA <=> Succinate semialdehyde. Succinyl-CoA + NADPH + H+ <=> Succinate semialdehyde + NADP+ + CoA (R09280, EC 1.2.1.76). Catalysed by succinate-semialdehyde dehydrogenase: AWM73_02295.
  2-Hydroxymuconate <=> gamma-Oxalocrotonate (R03966, EC 5.3.2.6). Catalysed by 4-oxalocrotonate tautomerase: AWM73_07830.
  Acetaldehyde <=> Acetyl-CoA. Acetaldehyde + CoA + NAD+ <=> Acetyl-CoA + NADH + H+ (R00228, EC 1.2.1.10). Catalysed by acetaldehyde dehydrogenase / alcohol dehydrogenase: AWM73_00170.
  2-Hydroxy-5-methyl-cis,cis-muconate <=> 2-Oxo-5-methyl-cis-muconate (R05389, EC 5.3.2.6). Catalysed by 4-oxalocrotonate tautomerase: AWM73_07830.
  Pyruvate <=> Oxaloacetate. ATP + Pyruvate + HCO3- <=> ADP + Orthophosphate + Oxaloacetate (R00344, EC 6.4.1.1). Catalysed by pyruvate carboxylase: AWM73_02000.
  2-Oxoglutarate <=> L-Glutamate. L-Glutamate + NADP+ + H2O <=> 2-Oxoglutarate + Ammonia + NADPH + H+ (R00248, EC 1.4.1.4). Catalysed by glutamate dehydrogenase (NADP+): AWM73_04585.
  6-(Hydroxymethyl)-7,8-dihydropterin <=> Dihydropteroate. 6-(Hydroxymethyl)-7,8-dihydropterin + 4-Aminobenzoate <=> Dihydropteroate + H2O (R03066, EC 2.5.1.15). Catalysed by dihydropteroate synthase: AWM73_04405.
  6-Hydroxymethyl-7,8-dihydropterin diphosphate <=> Dihydropteroate. 6-Hydroxymethyl-7,8-dihydropterin diphosphate + 4-Aminobenzoate <=> Diphosphate + Dihydropteroate (R03067, EC 2.5.1.15). Catalysed by dihydropteroate synthase: AWM73_04405.
  Dihydropteroate <=> Dihydrofolate. ATP + Dihydropteroate + L-Glutamate <=> ADP + Orthophosphate + Dihydrofolate (R02237, EC 6.3.2.12, 6.3.2.17). Catalysed by dihydrofolate synthase / folylpolyglutamate synthase: AWM73_06270.
  Dihydrofolate <=> Tetrahydrofolate. Tetrahydrofolate + NAD+ <=> Dihydrofolate + NADH + H+ (R00936, EC 1.5.1.3). Catalysed by dihydrofolate reductase: AWM73_04300.
  Dihydrofolate <=> Tetrahydrofolate. Tetrahydrofolate + NADP+ <=> Dihydrofolate + NADPH + H+ (R00939, EC 1.5.1.3). Catalysed by dihydrofolate reductase: AWM73_04300.
  5'-Methylthioadenosine <=> 5-Methylthio-D-ribose. 5'-Methylthioadenosine + H2O <=> Adenine + 5-Methylthio-D-ribose (R01401, EC 3.2.2.9). Catalysed by adenosylhomocysteine nucleosidase: AWM73_02905.
  5'-Methylthioadenosine <=> S-Methyl-5-thio-D-ribose 1-phosphate. 5'-Methylthioadenosine + Orthophosphate <=> Adenine + S-Methyl-5-thio-D-ribose 1-phosphate (R01402, EC 2.4.2.28). Catalysed by purine-nucleoside/S-methyl-5'-thioadenosine phosphorylase / adenosine deaminase: AWM73_00175.
  3-Methyl-2-oxobutanoic acid <=> L-Valine. L-Valine + 2-Oxoglutarate <=> 3-Methyl-2-oxobutanoic acid + L-Glutamate (R01214, EC 2.6.1.42). Catalysed by branched-chain amino acid aminotransferase: AWM73_08440.
  (S)-3-Methyl-2-oxopentanoic acid <=> L-Isoleucine. L-Isoleucine + 2-Oxoglutarate <=> (S)-3-Methyl-2-oxopentanoic acid + L-Glutamate (R02199, EC 2.6.1.42). Catalysed by branched-chain amino acid aminotransferase: AWM73_08440.
  Glutaryl-CoA <=> Crotonoyl-CoA. Glutaryl-CoA + Electron-transferring flavoprotein <=> Crotonoyl-CoA + Reduced electron-transferring flavoprotein + CO2 (R02488, EC 1.3.8.6). Catalysed by glutaryl-CoA dehydrogenase: AWM73_08765.
  L-Glutamate <=> L-Glutamyl-tRNA(Glu). tRNA(Glu) + L-Glutamate + ATP <=> L-Glutamyl-tRNA(Glu) + Diphosphate + AMP (R05578, EC 6.1.1.24). Catalysed by nondiscriminating glutamyl-tRNA synthetase: AWM73_07640.
  Porphobilinogen <=> Hydroxymethylbilane. 4 Porphobilinogen + H2O <=> Hydroxymethylbilane + 4 Ammonia (R00084, EC 2.5.1.61). Catalysed by hydroxymethylbilane synthase: AWM73_01360.
  Glycine <=> Ammonia. Glycine + Tetrahydrofolate + NAD+ <=> 5,10-Methylenetetrahydrofolate + Ammonia + CO2 + NADH + H+ (R01221, EC 1.4.1.27). Catalysed by dihydrolipoyl dehydrogenase: AWM73_01945, AWM73_02335, AWM73_08790.
  D-Ribulose 1-phosphate <=> Glycerone phosphate. D-Ribulose 1-phosphate <=> Glycerone phosphate + Glycolaldehyde (R12696, EC 4.1.2.17). Catalysed by L-fuculose-phosphate aldolase: AWM73_08330.
  Riboflavin <=> FMN. ATP + Riboflavin <=> ADP + FMN (R00549, EC 2.7.1.26). Catalysed by riboflavin kinase / FMN adenylyltransferase: AWM73_04240.
  FMN <=> FAD. ATP + FMN <=> Diphosphate + FAD (R00161, EC 2.7.7.2). Catalysed by riboflavin kinase / FMN adenylyltransferase: AWM73_04240.
  Adenylyl-[sulfur-carrier protein] <=> Thiocarboxy-[sulfur-carrier protein]. [Enzyme]-S-sulfanylcysteine + Adenylyl-[sulfur-carrier protein] + Reduced acceptor <=> AMP + Thiocarboxy-[sulfur-carrier protein] + [Enzyme]-cysteine + Acceptor (R07461, EC 2.8.1.4). Catalysed by tRNA uracil 4-sulfurtransferase: AWM73_02925.
  4-Amino-5-hydroxymethyl-2-methylpyrimidine diphosphate + 2-(2-Carboxy-4-methylthiazol-5-yl)ethyl phosphate <=> Thiamin monophosphate. 4-Amino-5-hydroxymethyl-2-methylpyrimidine diphosphate + 2-(2-Carboxy-4-methylthiazol-5-yl)ethyl phosphate <=> Thiamin monophosphate + Diphosphate + CO2 (R10712, EC 2.5.1.3). Catalysed by hydroxymethylpyrimidine kinase / phosphomethylpyrimidine kinase / thiamine-phosphate diphosphorylase: AWM73_00165.
  UDP-glucose <=> UDP-glucuronate. UDP-glucose + H2O + 2 NAD+ <=> UDP-glucuronate + 2 NADH + 2 H+ (R00286, EC 1.1.1.22). Catalysed by UDPglucose 6-dehydrogenase: AWM73_05350.
  beta-D-Glucuronoside <=> D-Glucuronate. H2O + beta-D-Glucuronoside <=> D-Glucuronate + Alcohol (R01478, EC 3.2.1.31). Catalysed by beta-glucuronidase: AWM73_01110.
  Xylitol <=> D-Xylulose. Xylitol + NAD+ <=> D-Xylulose + NADH + H+ (R01896, EC 1.1.1.14). Catalysed by L-iditol 2-dehydrogenase: AWM73_07915, AWM73_07920.
  N-Succinyl-LL-2,6-diaminoheptanedioate <=> LL-2,6-Diaminoheptanedioate. N-Succinyl-LL-2,6-diaminoheptanedioate + H2O <=> Succinate + LL-2,6-Diaminoheptanedioate (R02734, EC 3.5.1.18). Catalysed by succinyl-diaminopimelate desuccinylase: AWM73_01810, AWM73_04475, AWM73_08970.
  (GlcA)2 (GlcNAc)1 (S)1 <=> (GlcA)1 (GlcNAc)1 (S)1. G13040 + H2O <=> G09660 + D-Glucuronate (R07818, EC 3.2.1.31). Catalysed by beta-glucuronidase: AWM73_01110.
  2-(1,2-Epoxy-1,2-dihydrophenyl)acetyl-CoA <=> 2-Oxepin-2(3H)-ylideneacetyl-CoA (R09837, EC 5.3.3.18). Catalysed by 2-(1,2-epoxy-1,2-dihydrophenyl)acetyl-CoA isomerase: AWM73_08285.
  3-Oxo-5,6-dehydrosuberyl-CoA <=> 5-Carboxy-2-pentenoyl-CoA. 3-Oxo-5,6-dehydrosuberyl-CoA + CoA <=> 5-Carboxy-2-pentenoyl-CoA + Acetyl-CoA (R09839, EC 2.3.1.223). Catalysed by 2-(1,2-epoxy-1,2-dihydrophenyl)acetyl-CoA isomerase: AWM73_08285.
  (3S)-3-Hydroxyadipyl-CoA <=> 3-Oxoadipyl-CoA. (3S)-3-Hydroxyadipyl-CoA + NAD+ <=> 3-Oxoadipyl-CoA + NADH + H+ (R06941, EC 1.1.1.157). Catalysed by 3-hydroxybutyryl-CoA dehydrogenase: AWM73_08770.

The pathway described above: Metabolic pathways - Aerococcus urinae
KEGG pathway aun01100
